Arachidonic acid metabolism in Homo sapiens (part 2 of 7)
Subsystem of ecModel_batch (SysBioChalmers/EnzymeConstrained_humanModels), a genome-scale metabolic model of Homo sapiens. It holds 1426 reactions and 104 genes.

213. (No9) (HMR_0938No9)
   1.177e-05 prot_P11712 [extracellular] + pmet_HMR_0938 [cytosol] -> 17-HETE [cytosol] + H2O [cytosol] + NADP+ [cytosol]
   Genes: CYP2C9

214. (No10) (HMR_0938No10)
   2.1786e-05 prot_P10632 [extracellular] + pmet_HMR_0938 [cytosol] -> 17-HETE [cytosol] + H2O [cytosol] + NADP+ [cytosol]
   Genes: CYP2C8

215. (No11) (HMR_0938No11)
   2.1786e-05 prot_P04798 [extracellular] + pmet_HMR_0938 [cytosol] -> 17-HETE [cytosol] + H2O [cytosol] + NADP+ [cytosol]
   Genes: CYP1A1

216. (No12) (HMR_0938No12)
   2.1786e-05 prot_P05177 [extracellular] + pmet_HMR_0938 [cytosol] -> 17-HETE [cytosol] + H2O [cytosol] + NADP+ [cytosol]
   Genes: CYP1A2

217. (No13) (HMR_0938No13)
   2.1786e-05 prot_P13584 [extracellular] + pmet_HMR_0938 [cytosol] -> 17-HETE [cytosol] + H2O [cytosol] + NADP+ [cytosol]
   Genes: CYP4B1

218. (No14) (HMR_0938No14)
   2.1786e-05 prot_Q7Z449 [extracellular] + pmet_HMR_0938 [cytosol] -> 17-HETE [cytosol] + H2O [cytosol] + NADP+ [cytosol]
   Genes: CYP2U1

219. (No15) (HMR_0938No15)
   2.1786e-05 prot_P08684 [extracellular] + pmet_HMR_0938 [cytosol] -> 17-HETE [cytosol] + H2O [cytosol] + NADP+ [cytosol]
   Genes: CYP3A4

220. (No16) (HMR_0938No16)
   2.1786e-05 prot_P24462 [extracellular] + pmet_HMR_0938 [cytosol] -> 17-HETE [cytosol] + H2O [cytosol] + NADP+ [cytosol]
   Genes: CYP3A7

221. (No17) (HMR_0938No17)
   1.177e-05 prot_P33261 [extracellular] + pmet_HMR_0938 [cytosol] -> 17-HETE [cytosol] + H2O [cytosol] + NADP+ [cytosol]
   Genes: CYP2C19

222. (No18) (HMR_0938No18)
   2.1786e-05 prot_Q96SQ9 [extracellular] + pmet_HMR_0938 [cytosol] -> 17-HETE [cytosol] + H2O [cytosol] + NADP+ [cytosol]
   Genes: CYP2S1

223. (No19) (HMR_0938No19)
   0.0006065 prot_Q9HBI6 [extracellular] + pmet_HMR_0938 [cytosol] -> 17-HETE [cytosol] + H2O [cytosol] + NADP+ [cytosol]
   Genes: CYP4F11

224. (No20) (HMR_0938No20)
   2.1786e-05 prot_Q86W10 [extracellular] + pmet_HMR_0938 [cytosol] -> 17-HETE [cytosol] + H2O [cytosol] + NADP+ [cytosol]
   Genes: CYP4Z1

225. (No21) (HMR_0938No21)
   2.1786e-05 prot_Q9HCS2 [extracellular] + pmet_HMR_0938 [cytosol] -> 17-HETE [cytosol] + H2O [cytosol] + NADP+ [cytosol]
   Genes: CYP4F12

226. (No22) (HMR_0938No22)
   2.1786e-05 prot_Q8N118 [extracellular] + pmet_HMR_0938 [cytosol] -> 17-HETE [cytosol] + H2O [cytosol] + NADP+ [cytosol]
   Genes: CYP4X1

227. (No23) (HMR_0938No23)
   2.1786e-05 prot_P98187 [extracellular] + pmet_HMR_0938 [cytosol] -> 17-HETE [cytosol] + H2O [cytosol] + NADP+ [cytosol]
   Genes: CYP4F8

228. (No24) (HMR_0938No24)
   1.177e-05 prot_P20813 [extracellular] + pmet_HMR_0938 [cytosol] -> 17-HETE [cytosol] + H2O [cytosol] + NADP+ [cytosol]
   Genes: CYP2B6

229. (No25) (HMR_0938No25)
   2.1786e-05 prot_P24903 [extracellular] + pmet_HMR_0938 [cytosol] -> 17-HETE [cytosol] + H2O [cytosol] + NADP+ [cytosol]
   Genes: CYP2F1

230. (No26) (HMR_0938No26)
   2.1786e-05 prot_Q16696 [extracellular] + pmet_HMR_0938 [cytosol] -> 17-HETE [cytosol] + H2O [cytosol] + NADP+ [cytosol]
   Genes: CYP2A13

231. (No27) (HMR_0938No27)
   2.1786e-05 prot_P20853 [extracellular] + pmet_HMR_0938 [cytosol] -> 17-HETE [cytosol] + H2O [cytosol] + NADP+ [cytosol]
   Genes: CYP2A7

232. (No28) (HMR_0938No28)
   1.177e-05 prot_P11509 [extracellular] + pmet_HMR_0938 [cytosol] -> 17-HETE [cytosol] + H2O [cytosol] + NADP+ [cytosol]
   Genes: CYP2A6

233. (arm) (arm_HMR_0939)
   arachidonate + H+ + NADPH + O2 -> pmet_HMR_0939  (cytosol)
   Genes: CYP3A43 or CYP2D6 or CYP3A5 or CYP2C18 or CYP2E1 or CYP2J2 or CYP19A1 or CYP1B1 or CYP2C9 or CYP2C8 or CYP1A1 or CYP1A2 or CYP4B1 or CYP2U1 or CYP3A4 or CYP3A7 or CYP2C19 or CYP2S1 or CYP4F11 or CYP4Z1 or CYP4F12 or CYP4X1 or CYP4F8 or CYP2B6 or CYP2F1 or CYP2A13 or CYP2A7 or CYP2A6

234. (No1) (HMR_0939No1)
   2.1786e-05 prot_Q9HB55 [extracellular] + pmet_HMR_0939 [cytosol] -> 18-HETE [cytosol] + H2O [cytosol] + NADP+ [cytosol]
   Genes: CYP3A43

235. (No2) (HMR_0939No2)
   2.1786e-05 prot_P10635 [extracellular] + pmet_HMR_0939 [cytosol] -> 18-HETE [cytosol] + H2O [cytosol] + NADP+ [cytosol]
   Genes: CYP2D6

236. (No3) (HMR_0939No3)
   2.1786e-05 prot_P20815 [extracellular] + pmet_HMR_0939 [cytosol] -> 18-HETE [cytosol] + H2O [cytosol] + NADP+ [cytosol]
   Genes: CYP3A5

237. (No4) (HMR_0939No4)
   2.1786e-05 prot_P33260 [extracellular] + pmet_HMR_0939 [cytosol] -> 18-HETE [cytosol] + H2O [cytosol] + NADP+ [cytosol]
   Genes: CYP2C18

238. (No5) (HMR_0939No5)
   1.177e-05 prot_P05181 [extracellular] + pmet_HMR_0939 [cytosol] -> 18-HETE [cytosol] + H2O [cytosol] + NADP+ [cytosol]
   Genes: CYP2E1

239. (No6) (HMR_0939No6)
   2.1786e-05 prot_P51589 [extracellular] + pmet_HMR_0939 [cytosol] -> 18-HETE [cytosol] + H2O [cytosol] + NADP+ [cytosol]
   Genes: CYP2J2

240. (No7) (HMR_0939No7)
   5.3163e-06 prot_P11511 [extracellular] + pmet_HMR_0939 [cytosol] -> 18-HETE [cytosol] + H2O [cytosol] + NADP+ [cytosol]
   Genes: CYP19A1

241. (No8) (HMR_0939No8)
   2.1786e-05 prot_Q16678 [extracellular] + pmet_HMR_0939 [cytosol] -> 18-HETE [cytosol] + H2O [cytosol] + NADP+ [cytosol]
   Genes: CYP1B1

242. (No9) (HMR_0939No9)
   1.177e-05 prot_P11712 [extracellular] + pmet_HMR_0939 [cytosol] -> 18-HETE [cytosol] + H2O [cytosol] + NADP+ [cytosol]
   Genes: CYP2C9

243. (No10) (HMR_0939No10)
   2.1786e-05 prot_P10632 [extracellular] + pmet_HMR_0939 [cytosol] -> 18-HETE [cytosol] + H2O [cytosol] + NADP+ [cytosol]
   Genes: CYP2C8

244. (No11) (HMR_0939No11)
   2.1786e-05 prot_P04798 [extracellular] + pmet_HMR_0939 [cytosol] -> 18-HETE [cytosol] + H2O [cytosol] + NADP+ [cytosol]
   Genes: CYP1A1

245. (No12) (HMR_0939No12)
   2.1786e-05 prot_P05177 [extracellular] + pmet_HMR_0939 [cytosol] -> 18-HETE [cytosol] + H2O [cytosol] + NADP+ [cytosol]
   Genes: CYP1A2

246. (No13) (HMR_0939No13)
   2.1786e-05 prot_P13584 [extracellular] + pmet_HMR_0939 [cytosol] -> 18-HETE [cytosol] + H2O [cytosol] + NADP+ [cytosol]
   Genes: CYP4B1

247. (No14) (HMR_0939No14)
   2.1786e-05 prot_Q7Z449 [extracellular] + pmet_HMR_0939 [cytosol] -> 18-HETE [cytosol] + H2O [cytosol] + NADP+ [cytosol]
   Genes: CYP2U1

248. (No15) (HMR_0939No15)
   2.1786e-05 prot_P08684 [extracellular] + pmet_HMR_0939 [cytosol] -> 18-HETE [cytosol] + H2O [cytosol] + NADP+ [cytosol]
   Genes: CYP3A4

249. (No16) (HMR_0939No16)
   2.1786e-05 prot_P24462 [extracellular] + pmet_HMR_0939 [cytosol] -> 18-HETE [cytosol] + H2O [cytosol] + NADP+ [cytosol]
   Genes: CYP3A7

250. (No17) (HMR_0939No17)
   1.177e-05 prot_P33261 [extracellular] + pmet_HMR_0939 [cytosol] -> 18-HETE [cytosol] + H2O [cytosol] + NADP+ [cytosol]
   Genes: CYP2C19

251. (No18) (HMR_0939No18)
   2.1786e-05 prot_Q96SQ9 [extracellular] + pmet_HMR_0939 [cytosol] -> 18-HETE [cytosol] + H2O [cytosol] + NADP+ [cytosol]
   Genes: CYP2S1

252. (No19) (HMR_0939No19)
   0.0006065 prot_Q9HBI6 [extracellular] + pmet_HMR_0939 [cytosol] -> 18-HETE [cytosol] + H2O [cytosol] + NADP+ [cytosol]
   Genes: CYP4F11

253. (No20) (HMR_0939No20)
   2.1786e-05 prot_Q86W10 [extracellular] + pmet_HMR_0939 [cytosol] -> 18-HETE [cytosol] + H2O [cytosol] + NADP+ [cytosol]
   Genes: CYP4Z1

254. (No21) (HMR_0939No21)
   2.1786e-05 prot_Q9HCS2 [extracellular] + pmet_HMR_0939 [cytosol] -> 18-HETE [cytosol] + H2O [cytosol] + NADP+ [cytosol]
   Genes: CYP4F12

255. (No22) (HMR_0939No22)
   2.1786e-05 prot_Q8N118 [extracellular] + pmet_HMR_0939 [cytosol] -> 18-HETE [cytosol] + H2O [cytosol] + NADP+ [cytosol]
   Genes: CYP4X1

256. (No23) (HMR_0939No23)
   2.1786e-05 prot_P98187 [extracellular] + pmet_HMR_0939 [cytosol] -> 18-HETE [cytosol] + H2O [cytosol] + NADP+ [cytosol]
   Genes: CYP4F8

257. (No24) (HMR_0939No24)
   1.177e-05 prot_P20813 [extracellular] + pmet_HMR_0939 [cytosol] -> 18-HETE [cytosol] + H2O [cytosol] + NADP+ [cytosol]
   Genes: CYP2B6

258. (No25) (HMR_0939No25)
   2.1786e-05 prot_P24903 [extracellular] + pmet_HMR_0939 [cytosol] -> 18-HETE [cytosol] + H2O [cytosol] + NADP+ [cytosol]
   Genes: CYP2F1

259. (No26) (HMR_0939No26)
   2.1786e-05 prot_Q16696 [extracellular] + pmet_HMR_0939 [cytosol] -> 18-HETE [cytosol] + H2O [cytosol] + NADP+ [cytosol]
   Genes: CYP2A13

260. (No27) (HMR_0939No27)
   2.1786e-05 prot_P20853 [extracellular] + pmet_HMR_0939 [cytosol] -> 18-HETE [cytosol] + H2O [cytosol] + NADP+ [cytosol]
   Genes: CYP2A7

261. (No28) (HMR_0939No28)
   1.177e-05 prot_P11509 [extracellular] + pmet_HMR_0939 [cytosol] -> 18-HETE [cytosol] + H2O [cytosol] + NADP+ [cytosol]
   Genes: CYP2A6

262. (arm) (arm_HMR_0940)
   arachidonate + H+ + NADPH + O2 -> pmet_HMR_0940  (cytosol)
   Genes: CYP3A43 or CYP2D6 or CYP3A5 or CYP2C18 or CYP2E1 or CYP2J2 or CYP19A1 or CYP1B1 or CYP2C9 or CYP2C8 or CYP1A1 or CYP1A2 or CYP4B1 or CYP2U1 or CYP3A4 or CYP3A7 or CYP2C19 or CYP2S1 or CYP4F11 or CYP4Z1 or CYP4F12 or CYP4X1 or CYP4F8 or CYP2B6 or CYP2F1 or CYP2A13 or CYP2A7 or CYP2A6

263. (No1) (HMR_0940No1)
   2.1786e-05 prot_Q9HB55 [extracellular] + pmet_HMR_0940 [cytosol] -> 19(S)-HETE [cytosol] + H2O [cytosol] + NADP+ [cytosol]
   Genes: CYP3A43

264. (No2) (HMR_0940No2)
   2.1786e-05 prot_P10635 [extracellular] + pmet_HMR_0940 [cytosol] -> 19(S)-HETE [cytosol] + H2O [cytosol] + NADP+ [cytosol]
   Genes: CYP2D6

265. (No3) (HMR_0940No3)
   2.1786e-05 prot_P20815 [extracellular] + pmet_HMR_0940 [cytosol] -> 19(S)-HETE [cytosol] + H2O [cytosol] + NADP+ [cytosol]
   Genes: CYP3A5

266. (No4) (HMR_0940No4)
   2.1786e-05 prot_P33260 [extracellular] + pmet_HMR_0940 [cytosol] -> 19(S)-HETE [cytosol] + H2O [cytosol] + NADP+ [cytosol]
   Genes: CYP2C18

267. (No5) (HMR_0940No5)
   1.177e-05 prot_P05181 [extracellular] + pmet_HMR_0940 [cytosol] -> 19(S)-HETE [cytosol] + H2O [cytosol] + NADP+ [cytosol]
   Genes: CYP2E1

268. (No6) (HMR_0940No6)
   2.1786e-05 prot_P51589 [extracellular] + pmet_HMR_0940 [cytosol] -> 19(S)-HETE [cytosol] + H2O [cytosol] + NADP+ [cytosol]
   Genes: CYP2J2

269. (No7) (HMR_0940No7)
   5.3163e-06 prot_P11511 [extracellular] + pmet_HMR_0940 [cytosol] -> 19(S)-HETE [cytosol] + H2O [cytosol] + NADP+ [cytosol]
   Genes: CYP19A1

270. (No8) (HMR_0940No8)
   2.1786e-05 prot_Q16678 [extracellular] + pmet_HMR_0940 [cytosol] -> 19(S)-HETE [cytosol] + H2O [cytosol] + NADP+ [cytosol]
   Genes: CYP1B1

271. (No9) (HMR_0940No9)
   1.177e-05 prot_P11712 [extracellular] + pmet_HMR_0940 [cytosol] -> 19(S)-HETE [cytosol] + H2O [cytosol] + NADP+ [cytosol]
   Genes: CYP2C9

272. (No10) (HMR_0940No10)
   2.1786e-05 prot_P10632 [extracellular] + pmet_HMR_0940 [cytosol] -> 19(S)-HETE [cytosol] + H2O [cytosol] + NADP+ [cytosol]
   Genes: CYP2C8

273. (No11) (HMR_0940No11)
   2.1786e-05 prot_P04798 [extracellular] + pmet_HMR_0940 [cytosol] -> 19(S)-HETE [cytosol] + H2O [cytosol] + NADP+ [cytosol]
   Genes: CYP1A1

274. (No12) (HMR_0940No12)
   2.1786e-05 prot_P05177 [extracellular] + pmet_HMR_0940 [cytosol] -> 19(S)-HETE [cytosol] + H2O [cytosol] + NADP+ [cytosol]
   Genes: CYP1A2

275. (No13) (HMR_0940No13)
   2.1786e-05 prot_P13584 [extracellular] + pmet_HMR_0940 [cytosol] -> 19(S)-HETE [cytosol] + H2O [cytosol] + NADP+ [cytosol]
   Genes: CYP4B1

276. (No14) (HMR_0940No14)
   2.1786e-05 prot_Q7Z449 [extracellular] + pmet_HMR_0940 [cytosol] -> 19(S)-HETE [cytosol] + H2O [cytosol] + NADP+ [cytosol]
   Genes: CYP2U1

277. (No15) (HMR_0940No15)
   2.1786e-05 prot_P08684 [extracellular] + pmet_HMR_0940 [cytosol] -> 19(S)-HETE [cytosol] + H2O [cytosol] + NADP+ [cytosol]
   Genes: CYP3A4

278. (No16) (HMR_0940No16)
   2.1786e-05 prot_P24462 [extracellular] + pmet_HMR_0940 [cytosol] -> 19(S)-HETE [cytosol] + H2O [cytosol] + NADP+ [cytosol]
   Genes: CYP3A7

279. (No17) (HMR_0940No17)
   1.177e-05 prot_P33261 [extracellular] + pmet_HMR_0940 [cytosol] -> 19(S)-HETE [cytosol] + H2O [cytosol] + NADP+ [cytosol]
   Genes: CYP2C19

280. (No18) (HMR_0940No18)
   2.1786e-05 prot_Q96SQ9 [extracellular] + pmet_HMR_0940 [cytosol] -> 19(S)-HETE [cytosol] + H2O [cytosol] + NADP+ [cytosol]
   Genes: CYP2S1

281. (No19) (HMR_0940No19)
   0.0006065 prot_Q9HBI6 [extracellular] + pmet_HMR_0940 [cytosol] -> 19(S)-HETE [cytosol] + H2O [cytosol] + NADP+ [cytosol]
   Genes: CYP4F11

282. (No20) (HMR_0940No20)
   2.1786e-05 prot_Q86W10 [extracellular] + pmet_HMR_0940 [cytosol] -> 19(S)-HETE [cytosol] + H2O [cytosol] + NADP+ [cytosol]
   Genes: CYP4Z1

283. (No21) (HMR_0940No21)
   2.1786e-05 prot_Q9HCS2 [extracellular] + pmet_HMR_0940 [cytosol] -> 19(S)-HETE [cytosol] + H2O [cytosol] + NADP+ [cytosol]
   Genes: CYP4F12

284. (No22) (HMR_0940No22)
   2.1786e-05 prot_Q8N118 [extracellular] + pmet_HMR_0940 [cytosol] -> 19(S)-HETE [cytosol] + H2O [cytosol] + NADP+ [cytosol]
   Genes: CYP4X1

285. (No23) (HMR_0940No23)
   2.1786e-05 prot_P98187 [extracellular] + pmet_HMR_0940 [cytosol] -> 19(S)-HETE [cytosol] + H2O [cytosol] + NADP+ [cytosol]
   Genes: CYP4F8

286. (No24) (HMR_0940No24)
   1.177e-05 prot_P20813 [extracellular] + pmet_HMR_0940 [cytosol] -> 19(S)-HETE [cytosol] + H2O [cytosol] + NADP+ [cytosol]
   Genes: CYP2B6

287. (No25) (HMR_0940No25)
   2.1786e-05 prot_P24903 [extracellular] + pmet_HMR_0940 [cytosol] -> 19(S)-HETE [cytosol] + H2O [cytosol] + NADP+ [cytosol]
   Genes: CYP2F1

288. (No26) (HMR_0940No26)
   2.1786e-05 prot_Q16696 [extracellular] + pmet_HMR_0940 [cytosol] -> 19(S)-HETE [cytosol] + H2O [cytosol] + NADP+ [cytosol]
   Genes: CYP2A13

289. (No27) (HMR_0940No27)
   2.1786e-05 prot_P20853 [extracellular] + pmet_HMR_0940 [cytosol] -> 19(S)-HETE [cytosol] + H2O [cytosol] + NADP+ [cytosol]
   Genes: CYP2A7

290. (No28) (HMR_0940No28)
   1.177e-05 prot_P11509 [extracellular] + pmet_HMR_0940 [cytosol] -> 19(S)-HETE [cytosol] + H2O [cytosol] + NADP+ [cytosol]
   Genes: CYP2A6

291. (arm) (arm_HMR_0942)
   arachidonate + H+ + NADPH + O2 -> pmet_HMR_0942  (cytosol)
   Genes: CYP3A43 or CYP2D6 or CYP3A5 or CYP2C18 or CYP2E1 or CYP2J2 or CYP19A1 or CYP1B1 or CYP2C9 or CYP2C8 or CYP1A1 or CYP1A2 or CYP4B1 or CYP2U1 or CYP3A4 or CYP3A7 or CYP2C19 or CYP2S1 or CYP4F11 or CYP4Z1 or CYP4F12 or CYP4X1 or CYP4F8 or CYP2B6 or CYP2F1 or CYP2A13 or CYP2A7 or CYP2A6

292. (No1) (HMR_0942No1)
   2.1786e-05 prot_Q9HB55 [extracellular] + pmet_HMR_0942 [cytosol] -> 5,6-EET [cytosol] + H2O [cytosol] + NADP+ [cytosol]
   Genes: CYP3A43

293. (arm) (arm_HMR_0945)
   5,6-EET + H2O -> pmet_HMR_0945  (cytosol)
   Genes: EPHX2 or EPHX1

294. (No1) (HMR_0945No1)
   5.5556e-05 prot_P34913 [extracellular] + pmet_HMR_0945 [cytosol] -> 5,6-DHET [cytosol]
   Genes: EPHX2

295. (No2) (HMR_0945No2)
   0.00020745 prot_P07099 [extracellular] + pmet_HMR_0945 [cytosol] -> 5,6-DHET [cytosol]
   Genes: EPHX1

296. (No2) (HMR_0942No2)
   2.1786e-05 prot_P10635 [extracellular] + pmet_HMR_0942 [cytosol] -> 5,6-EET [cytosol] + H2O [cytosol] + NADP+ [cytosol]
   Genes: CYP2D6

297. (No3) (HMR_0942No3)
   2.1786e-05 prot_P20815 [extracellular] + pmet_HMR_0942 [cytosol] -> 5,6-EET [cytosol] + H2O [cytosol] + NADP+ [cytosol]
   Genes: CYP3A5

298. (No4) (HMR_0942No4)
   2.1786e-05 prot_P33260 [extracellular] + pmet_HMR_0942 [cytosol] -> 5,6-EET [cytosol] + H2O [cytosol] + NADP+ [cytosol]
   Genes: CYP2C18

299. (No5) (HMR_0942No5)
   1.177e-05 prot_P05181 [extracellular] + pmet_HMR_0942 [cytosol] -> 5,6-EET [cytosol] + H2O [cytosol] + NADP+ [cytosol]
   Genes: CYP2E1

300. (No6) (HMR_0942No6)
   2.1786e-05 prot_P51589 [extracellular] + pmet_HMR_0942 [cytosol] -> 5,6-EET [cytosol] + H2O [cytosol] + NADP+ [cytosol]
   Genes: CYP2J2

301. (No7) (HMR_0942No7)
   5.3163e-06 prot_P11511 [extracellular] + pmet_HMR_0942 [cytosol] -> 5,6-EET [cytosol] + H2O [cytosol] + NADP+ [cytosol]
   Genes: CYP19A1

302. (No8) (HMR_0942No8)
   2.1786e-05 prot_Q16678 [extracellular] + pmet_HMR_0942 [cytosol] -> 5,6-EET [cytosol] + H2O [cytosol] + NADP+ [cytosol]
   Genes: CYP1B1

303. (No9) (HMR_0942No9)
   1.177e-05 prot_P11712 [extracellular] + pmet_HMR_0942 [cytosol] -> 5,6-EET [cytosol] + H2O [cytosol] + NADP+ [cytosol]
   Genes: CYP2C9

304. (No10) (HMR_0942No10)
   2.1786e-05 prot_P10632 [extracellular] + pmet_HMR_0942 [cytosol] -> 5,6-EET [cytosol] + H2O [cytosol] + NADP+ [cytosol]
   Genes: CYP2C8

305. (No11) (HMR_0942No11)
   2.1786e-05 prot_P04798 [extracellular] + pmet_HMR_0942 [cytosol] -> 5,6-EET [cytosol] + H2O [cytosol] + NADP+ [cytosol]
   Genes: CYP1A1

306. (No12) (HMR_0942No12)
   2.1786e-05 prot_P05177 [extracellular] + pmet_HMR_0942 [cytosol] -> 5,6-EET [cytosol] + H2O [cytosol] + NADP+ [cytosol]
   Genes: CYP1A2

307. (No13) (HMR_0942No13)
   2.1786e-05 prot_P13584 [extracellular] + pmet_HMR_0942 [cytosol] -> 5,6-EET [cytosol] + H2O [cytosol] + NADP+ [cytosol]
   Genes: CYP4B1

308. (No14) (HMR_0942No14)
   2.1786e-05 prot_Q7Z449 [extracellular] + pmet_HMR_0942 [cytosol] -> 5,6-EET [cytosol] + H2O [cytosol] + NADP+ [cytosol]
   Genes: CYP2U1

309. (No15) (HMR_0942No15)
   2.1786e-05 prot_P08684 [extracellular] + pmet_HMR_0942 [cytosol] -> 5,6-EET [cytosol] + H2O [cytosol] + NADP+ [cytosol]
   Genes: CYP3A4

310. (No16) (HMR_0942No16)
   2.1786e-05 prot_P24462 [extracellular] + pmet_HMR_0942 [cytosol] -> 5,6-EET [cytosol] + H2O [cytosol] + NADP+ [cytosol]
   Genes: CYP3A7

311. (No17) (HMR_0942No17)
   1.177e-05 prot_P33261 [extracellular] + pmet_HMR_0942 [cytosol] -> 5,6-EET [cytosol] + H2O [cytosol] + NADP+ [cytosol]
   Genes: CYP2C19

312. (No18) (HMR_0942No18)
   2.1786e-05 prot_Q96SQ9 [extracellular] + pmet_HMR_0942 [cytosol] -> 5,6-EET [cytosol] + H2O [cytosol] + NADP+ [cytosol]
   Genes: CYP2S1

313. (No19) (HMR_0942No19)
   0.0006065 prot_Q9HBI6 [extracellular] + pmet_HMR_0942 [cytosol] -> 5,6-EET [cytosol] + H2O [cytosol] + NADP+ [cytosol]
   Genes: CYP4F11

314. (No20) (HMR_0942No20)
   2.1786e-05 prot_Q86W10 [extracellular] + pmet_HMR_0942 [cytosol] -> 5,6-EET [cytosol] + H2O [cytosol] + NADP+ [cytosol]
   Genes: CYP4Z1

315. (No21) (HMR_0942No21)
   2.1786e-05 prot_Q9HCS2 [extracellular] + pmet_HMR_0942 [cytosol] -> 5,6-EET [cytosol] + H2O [cytosol] + NADP+ [cytosol]
   Genes: CYP4F12

316. (No22) (HMR_0942No22)
   2.1786e-05 prot_Q8N118 [extracellular] + pmet_HMR_0942 [cytosol] -> 5,6-EET [cytosol] + H2O [cytosol] + NADP+ [cytosol]
   Genes: CYP4X1

317. (No23) (HMR_0942No23)
   2.1786e-05 prot_P98187 [extracellular] + pmet_HMR_0942 [cytosol] -> 5,6-EET [cytosol] + H2O [cytosol] + NADP+ [cytosol]
   Genes: CYP4F8

318. (No24) (HMR_0942No24)
   1.177e-05 prot_P20813 [extracellular] + pmet_HMR_0942 [cytosol] -> 5,6-EET [cytosol] + H2O [cytosol] + NADP+ [cytosol]
   Genes: CYP2B6

319. (No25) (HMR_0942No25)
   2.1786e-05 prot_P24903 [extracellular] + pmet_HMR_0942 [cytosol] -> 5,6-EET [cytosol] + H2O [cytosol] + NADP+ [cytosol]
   Genes: CYP2F1

320. (No26) (HMR_0942No26)
   2.1786e-05 prot_Q16696 [extracellular] + pmet_HMR_0942 [cytosol] -> 5,6-EET [cytosol] + H2O [cytosol] + NADP+ [cytosol]
   Genes: CYP2A13

321. (No27) (HMR_0942No27)
   2.1786e-05 prot_P20853 [extracellular] + pmet_HMR_0942 [cytosol] -> 5,6-EET [cytosol] + H2O [cytosol] + NADP+ [cytosol]
   Genes: CYP2A7

322. (No28) (HMR_0942No28)
   1.177e-05 prot_P11509 [extracellular] + pmet_HMR_0942 [cytosol] -> 5,6-EET [cytosol] + H2O [cytosol] + NADP+ [cytosol]
   Genes: CYP2A6

323. (arm) (arm_HMR_0943)
   arachidonate + FADH2 + O2 -> pmet_HMR_0943  (cytosol)
   Genes: CYP3A43 or CYP2D6 or CYP3A5 or CYP2C18 or CYP2E1 or CYP2J2 or CYP19A1 or CYP1B1 or CYP2C9 or CYP2C8 or CYP1A1 or CYP1A2 or CYP4B1 or CYP2U1 or CYP3A4 or CYP3A7 or CYP2C19 or CYP2S1 or CYP4F11 or CYP4Z1 or CYP4F12 or CYP4X1 or CYP4F8 or CYP2B6 or CYP2F1 or CYP2A13 or CYP2A7 or CYP2A6

324. (No1) (HMR_0943No1)
   2.2694e-06 prot_Q9HB55 [extracellular] + pmet_HMR_0943 [cytosol] -> 5,6-EET [cytosol] + FAD [cytosol] + H2O [cytosol]
   Genes: CYP3A43

325. (No2) (HMR_0943No2)
   2.2694e-06 prot_P10635 [extracellular] + pmet_HMR_0943 [cytosol] -> 5,6-EET [cytosol] + FAD [cytosol] + H2O [cytosol]
   Genes: CYP2D6

326. (No3) (HMR_0943No3)
   2.2694e-06 prot_P20815 [extracellular] + pmet_HMR_0943 [cytosol] -> 5,6-EET [cytosol] + FAD [cytosol] + H2O [cytosol]
   Genes: CYP3A5

327. (No4) (HMR_0943No4)
   2.2694e-06 prot_P33260 [extracellular] + pmet_HMR_0943 [cytosol] -> 5,6-EET [cytosol] + FAD [cytosol] + H2O [cytosol]
   Genes: CYP2C18

328. (No5) (HMR_0943No5)
   1.7147e-05 prot_P05181 [extracellular] + pmet_HMR_0943 [cytosol] -> 5,6-EET [cytosol] + FAD [cytosol] + H2O [cytosol]
   Genes: CYP2E1

329. (No6) (HMR_0943No6)
   2.2694e-06 prot_P51589 [extracellular] + pmet_HMR_0943 [cytosol] -> 5,6-EET [cytosol] + FAD [cytosol] + H2O [cytosol]
   Genes: CYP2J2

330. (No7) (HMR_0943No7)
   5.3163e-06 prot_P11511 [extracellular] + pmet_HMR_0943 [cytosol] -> 5,6-EET [cytosol] + FAD [cytosol] + H2O [cytosol]
   Genes: CYP19A1

331. (No8) (HMR_0943No8)
   2.2694e-06 prot_Q16678 [extracellular] + pmet_HMR_0943 [cytosol] -> 5,6-EET [cytosol] + FAD [cytosol] + H2O [cytosol]
   Genes: CYP1B1

332. (No9) (HMR_0943No9)
   1.7147e-05 prot_P11712 [extracellular] + pmet_HMR_0943 [cytosol] -> 5,6-EET [cytosol] + FAD [cytosol] + H2O [cytosol]
   Genes: CYP2C9

333. (No10) (HMR_0943No10)
   2.2694e-06 prot_P10632 [extracellular] + pmet_HMR_0943 [cytosol] -> 5,6-EET [cytosol] + FAD [cytosol] + H2O [cytosol]
   Genes: CYP2C8

334. (No11) (HMR_0943No11)
   2.2694e-06 prot_P04798 [extracellular] + pmet_HMR_0943 [cytosol] -> 5,6-EET [cytosol] + FAD [cytosol] + H2O [cytosol]
   Genes: CYP1A1

335. (No12) (HMR_0943No12)
   2.2694e-06 prot_P05177 [extracellular] + pmet_HMR_0943 [cytosol] -> 5,6-EET [cytosol] + FAD [cytosol] + H2O [cytosol]
   Genes: CYP1A2

336. (No13) (HMR_0943No13)
   2.2694e-06 prot_P13584 [extracellular] + pmet_HMR_0943 [cytosol] -> 5,6-EET [cytosol] + FAD [cytosol] + H2O [cytosol]
   Genes: CYP4B1

337. (No14) (HMR_0943No14)
   2.2694e-06 prot_Q7Z449 [extracellular] + pmet_HMR_0943 [cytosol] -> 5,6-EET [cytosol] + FAD [cytosol] + H2O [cytosol]
   Genes: CYP2U1

338. (No15) (HMR_0943No15)
   0.0022222 prot_P08684 [extracellular] + pmet_HMR_0943 [cytosol] -> 5,6-EET [cytosol] + FAD [cytosol] + H2O [cytosol]
   Genes: CYP3A4

339. (No16) (HMR_0943No16)
   2.2694e-06 prot_P24462 [extracellular] + pmet_HMR_0943 [cytosol] -> 5,6-EET [cytosol] + FAD [cytosol] + H2O [cytosol]
   Genes: CYP3A7

340. (No17) (HMR_0943No17)
   1.7147e-05 prot_P33261 [extracellular] + pmet_HMR_0943 [cytosol] -> 5,6-EET [cytosol] + FAD [cytosol] + H2O [cytosol]
   Genes: CYP2C19

341. (No18) (HMR_0943No18)
   2.2694e-06 prot_Q96SQ9 [extracellular] + pmet_HMR_0943 [cytosol] -> 5,6-EET [cytosol] + FAD [cytosol] + H2O [cytosol]
   Genes: CYP2S1

342. (No19) (HMR_0943No19)
   0.0006065 prot_Q9HBI6 [extracellular] + pmet_HMR_0943 [cytosol] -> 5,6-EET [cytosol] + FAD [cytosol] + H2O [cytosol]
   Genes: CYP4F11

343. (No20) (HMR_0943No20)
   2.2694e-06 prot_Q86W10 [extracellular] + pmet_HMR_0943 [cytosol] -> 5,6-EET [cytosol] + FAD [cytosol] + H2O [cytosol]
   Genes: CYP4Z1

344. (No21) (HMR_0943No21)
   2.2694e-06 prot_Q9HCS2 [extracellular] + pmet_HMR_0943 [cytosol] -> 5,6-EET [cytosol] + FAD [cytosol] + H2O [cytosol]
   Genes: CYP4F12

345. (No22) (HMR_0943No22)
   2.2694e-06 prot_Q8N118 [extracellular] + pmet_HMR_0943 [cytosol] -> 5,6-EET [cytosol] + FAD [cytosol] + H2O [cytosol]
   Genes: CYP4X1

346. (No23) (HMR_0943No23)
   2.2694e-06 prot_P98187 [extracellular] + pmet_HMR_0943 [cytosol] -> 5,6-EET [cytosol] + FAD [cytosol] + H2O [cytosol]
   Genes: CYP4F8

347. (No24) (HMR_0943No24)
   1.7147e-05 prot_P20813 [extracellular] + pmet_HMR_0943 [cytosol] -> 5,6-EET [cytosol] + FAD [cytosol] + H2O [cytosol]
   Genes: CYP2B6

348. (No25) (HMR_0943No25)
   2.2694e-06 prot_P24903 [extracellular] + pmet_HMR_0943 [cytosol] -> 5,6-EET [cytosol] + FAD [cytosol] + H2O [cytosol]
   Genes: CYP2F1

349. (No26) (HMR_0943No26)
   2.2694e-06 prot_Q16696 [extracellular] + pmet_HMR_0943 [cytosol] -> 5,6-EET [cytosol] + FAD [cytosol] + H2O [cytosol]
   Genes: CYP2A13

350. (No27) (HMR_0943No27)
   2.2694e-06 prot_P20853 [extracellular] + pmet_HMR_0943 [cytosol] -> 5,6-EET [cytosol] + FAD [cytosol] + H2O [cytosol]
   Genes: CYP2A7

351. (No28) (HMR_0943No28)
   1.7147e-05 prot_P11509 [extracellular] + pmet_HMR_0943 [cytosol] -> 5,6-EET [cytosol] + FAD [cytosol] + H2O [cytosol]
   Genes: CYP2A6

352. (arm) (arm_HMR_0944)
   arachidonate + FADH2 + O2 -> pmet_HMR_0944  (endoplasmic reticulum)
   Genes: CYP3A43 or CYP2D6 or CYP3A5 or CYP2C18 or CYP2E1 or CYP2J2 or CYP19A1 or CYP1B1 or CYP2C9 or CYP2C8 or CYP1A1 or CYP1A2 or CYP4B1 or CYP2U1 or CYP3A4 or CYP3A7 or CYP2C19 or CYP2S1 or CYP4F11 or CYP4Z1 or CYP4F12 or CYP4X1 or CYP4F8 or CYP2B6 or CYP2F1 or CYP2A13 or CYP2A7 or CYP2A6

353. (No1) (HMR_0944No1)
   2.2694e-06 prot_Q9HB55 [extracellular] + pmet_HMR_0944 [endoplasmic reticulum] -> 5,6-EET [endoplasmic reticulum] + FAD [endoplasmic reticulum] + H2O [endoplasmic reticulum]
   Genes: CYP3A43

354. (No2) (HMR_0944No2)
   2.2694e-06 prot_P10635 [extracellular] + pmet_HMR_0944 [endoplasmic reticulum] -> 5,6-EET [endoplasmic reticulum] + FAD [endoplasmic reticulum] + H2O [endoplasmic reticulum]
   Genes: CYP2D6

355. (No3) (HMR_0944No3)
   2.2694e-06 prot_P20815 [extracellular] + pmet_HMR_0944 [endoplasmic reticulum] -> 5,6-EET [endoplasmic reticulum] + FAD [endoplasmic reticulum] + H2O [endoplasmic reticulum]
   Genes: CYP3A5

356. (No4) (HMR_0944No4)
   2.2694e-06 prot_P33260 [extracellular] + pmet_HMR_0944 [endoplasmic reticulum] -> 5,6-EET [endoplasmic reticulum] + FAD [endoplasmic reticulum] + H2O [endoplasmic reticulum]
   Genes: CYP2C18

357. (No5) (HMR_0944No5)
   1.7147e-05 prot_P05181 [extracellular] + pmet_HMR_0944 [endoplasmic reticulum] -> 5,6-EET [endoplasmic reticulum] + FAD [endoplasmic reticulum] + H2O [endoplasmic reticulum]
   Genes: CYP2E1

358. (No6) (HMR_0944No6)
   2.2694e-06 prot_P51589 [extracellular] + pmet_HMR_0944 [endoplasmic reticulum] -> 5,6-EET [endoplasmic reticulum] + FAD [endoplasmic reticulum] + H2O [endoplasmic reticulum]
   Genes: CYP2J2

359. (No7) (HMR_0944No7)
   5.3163e-06 prot_P11511 [extracellular] + pmet_HMR_0944 [endoplasmic reticulum] -> 5,6-EET [endoplasmic reticulum] + FAD [endoplasmic reticulum] + H2O [endoplasmic reticulum]
   Genes: CYP19A1

360. (No8) (HMR_0944No8)
   2.2694e-06 prot_Q16678 [extracellular] + pmet_HMR_0944 [endoplasmic reticulum] -> 5,6-EET [endoplasmic reticulum] + FAD [endoplasmic reticulum] + H2O [endoplasmic reticulum]
   Genes: CYP1B1

361. (No9) (HMR_0944No9)
   1.7147e-05 prot_P11712 [extracellular] + pmet_HMR_0944 [endoplasmic reticulum] -> 5,6-EET [endoplasmic reticulum] + FAD [endoplasmic reticulum] + H2O [endoplasmic reticulum]
   Genes: CYP2C9

362. (No10) (HMR_0944No10)
   2.2694e-06 prot_P10632 [extracellular] + pmet_HMR_0944 [endoplasmic reticulum] -> 5,6-EET [endoplasmic reticulum] + FAD [endoplasmic reticulum] + H2O [endoplasmic reticulum]
   Genes: CYP2C8

363. (No11) (HMR_0944No11)
   2.2694e-06 prot_P04798 [extracellular] + pmet_HMR_0944 [endoplasmic reticulum] -> 5,6-EET [endoplasmic reticulum] + FAD [endoplasmic reticulum] + H2O [endoplasmic reticulum]
   Genes: CYP1A1

364. (No12) (HMR_0944No12)
   2.2694e-06 prot_P05177 [extracellular] + pmet_HMR_0944 [endoplasmic reticulum] -> 5,6-EET [endoplasmic reticulum] + FAD [endoplasmic reticulum] + H2O [endoplasmic reticulum]
   Genes: CYP1A2

365. (No13) (HMR_0944No13)
   2.2694e-06 prot_P13584 [extracellular] + pmet_HMR_0944 [endoplasmic reticulum] -> 5,6-EET [endoplasmic reticulum] + FAD [endoplasmic reticulum] + H2O [endoplasmic reticulum]
   Genes: CYP4B1

366. (No14) (HMR_0944No14)
   2.2694e-06 prot_Q7Z449 [extracellular] + pmet_HMR_0944 [endoplasmic reticulum] -> 5,6-EET [endoplasmic reticulum] + FAD [endoplasmic reticulum] + H2O [endoplasmic reticulum]
   Genes: CYP2U1

367. (No15) (HMR_0944No15)
   0.0022222 prot_P08684 [extracellular] + pmet_HMR_0944 [endoplasmic reticulum] -> 5,6-EET [endoplasmic reticulum] + FAD [endoplasmic reticulum] + H2O [endoplasmic reticulum]
   Genes: CYP3A4

368. (No16) (HMR_0944No16)
   2.2694e-06 prot_P24462 [extracellular] + pmet_HMR_0944 [endoplasmic reticulum] -> 5,6-EET [endoplasmic reticulum] + FAD [endoplasmic reticulum] + H2O [endoplasmic reticulum]
   Genes: CYP3A7

369. (No17) (HMR_0944No17)
   1.7147e-05 prot_P33261 [extracellular] + pmet_HMR_0944 [endoplasmic reticulum] -> 5,6-EET [endoplasmic reticulum] + FAD [endoplasmic reticulum] + H2O [endoplasmic reticulum]
   Genes: CYP2C19

370. (No18) (HMR_0944No18)
   2.2694e-06 prot_Q96SQ9 [extracellular] + pmet_HMR_0944 [endoplasmic reticulum] -> 5,6-EET [endoplasmic reticulum] + FAD [endoplasmic reticulum] + H2O [endoplasmic reticulum]
   Genes: CYP2S1

371. (No19) (HMR_0944No19)
   0.0006065 prot_Q9HBI6 [extracellular] + pmet_HMR_0944 [endoplasmic reticulum] -> 5,6-EET [endoplasmic reticulum] + FAD [endoplasmic reticulum] + H2O [endoplasmic reticulum]
   Genes: CYP4F11

372. (No20) (HMR_0944No20)
   2.2694e-06 prot_Q86W10 [extracellular] + pmet_HMR_0944 [endoplasmic reticulum] -> 5,6-EET [endoplasmic reticulum] + FAD [endoplasmic reticulum] + H2O [endoplasmic reticulum]
   Genes: CYP4Z1

373. (No21) (HMR_0944No21)
   2.2694e-06 prot_Q9HCS2 [extracellular] + pmet_HMR_0944 [endoplasmic reticulum] -> 5,6-EET [endoplasmic reticulum] + FAD [endoplasmic reticulum] + H2O [endoplasmic reticulum]
   Genes: CYP4F12

374. (No22) (HMR_0944No22)
   2.2694e-06 prot_Q8N118 [extracellular] + pmet_HMR_0944 [endoplasmic reticulum] -> 5,6-EET [endoplasmic reticulum] + FAD [endoplasmic reticulum] + H2O [endoplasmic reticulum]
   Genes: CYP4X1

375. (No23) (HMR_0944No23)
   2.2694e-06 prot_P98187 [extracellular] + pmet_HMR_0944 [endoplasmic reticulum] -> 5,6-EET [endoplasmic reticulum] + FAD [endoplasmic reticulum] + H2O [endoplasmic reticulum]
   Genes: CYP4F8

376. (No24) (HMR_0944No24)
   1.7147e-05 prot_P20813 [extracellular] + pmet_HMR_0944 [endoplasmic reticulum] -> 5,6-EET [endoplasmic reticulum] + FAD [endoplasmic reticulum] + H2O [endoplasmic reticulum]
   Genes: CYP2B6

377. (No25) (HMR_0944No25)
   2.2694e-06 prot_P24903 [extracellular] + pmet_HMR_0944 [endoplasmic reticulum] -> 5,6-EET [endoplasmic reticulum] + FAD [endoplasmic reticulum] + H2O [endoplasmic reticulum]
   Genes: CYP2F1

378. (No26) (HMR_0944No26)
   2.2694e-06 prot_Q16696 [extracellular] + pmet_HMR_0944 [endoplasmic reticulum] -> 5,6-EET [endoplasmic reticulum] + FAD [endoplasmic reticulum] + H2O [endoplasmic reticulum]
   Genes: CYP2A13

379. (No27) (HMR_0944No27)
   2.2694e-06 prot_P20853 [extracellular] + pmet_HMR_0944 [endoplasmic reticulum] -> 5,6-EET [endoplasmic reticulum] + FAD [endoplasmic reticulum] + H2O [endoplasmic reticulum]
   Genes: CYP2A7

380. (No28) (HMR_0944No28)
   1.7147e-05 prot_P11509 [extracellular] + pmet_HMR_0944 [endoplasmic reticulum] -> 5,6-EET [endoplasmic reticulum] + FAD [endoplasmic reticulum] + H2O [endoplasmic reticulum]
   Genes: CYP2A6

381. (arm) (arm_HMR_0946)
   arachidonate + H+ + NADPH + O2 -> pmet_HMR_0946  (cytosol)
   Genes: CYP3A43 or CYP2D6 or CYP3A5 or CYP2C18 or CYP2E1 or CYP2J2 or CYP19A1 or CYP1B1 or CYP2C9 or CYP2C8 or CYP1A1 or CYP1A2 or CYP4B1 or CYP2U1 or CYP3A4 or CYP3A7 or CYP2C19 or CYP2S1 or CYP4F11 or CYP4Z1 or CYP4F12 or CYP4X1 or CYP4F8 or CYP2B6 or CYP2F1 or CYP2A13 or CYP2A7 or CYP2A6

382. (No1) (HMR_0946No1)
   2.1786e-05 prot_Q9HB55 [extracellular] + pmet_HMR_0946 [cytosol] -> 8,9-EET [cytosol] + H2O [cytosol] + NADP+ [cytosol]
   Genes: CYP3A43

383. (arm) (arm_HMR_0949)
   8,9-EET + H2O -> pmet_HMR_0949  (cytosol)
   Genes: EPHX2 or EPHX1

384. (No1) (HMR_0949No1)
   5.5556e-05 prot_P34913 [extracellular] + pmet_HMR_0949 [cytosol] -> 8,9-DHET [cytosol]
   Genes: EPHX2

385. (No2) (HMR_0949No2)
   0.00020745 prot_P07099 [extracellular] + pmet_HMR_0949 [cytosol] -> 8,9-DHET [cytosol]
   Genes: EPHX1

386. (No2) (HMR_0946No2)
   2.1786e-05 prot_P10635 [extracellular] + pmet_HMR_0946 [cytosol] -> 8,9-EET [cytosol] + H2O [cytosol] + NADP+ [cytosol]
   Genes: CYP2D6

387. (No3) (HMR_0946No3)
   2.1786e-05 prot_P20815 [extracellular] + pmet_HMR_0946 [cytosol] -> 8,9-EET [cytosol] + H2O [cytosol] + NADP+ [cytosol]
   Genes: CYP3A5

388. (No4) (HMR_0946No4)
   2.1786e-05 prot_P33260 [extracellular] + pmet_HMR_0946 [cytosol] -> 8,9-EET [cytosol] + H2O [cytosol] + NADP+ [cytosol]
   Genes: CYP2C18

389. (No5) (HMR_0946No5)
   1.177e-05 prot_P05181 [extracellular] + pmet_HMR_0946 [cytosol] -> 8,9-EET [cytosol] + H2O [cytosol] + NADP+ [cytosol]
   Genes: CYP2E1

390. (No6) (HMR_0946No6)
   2.1786e-05 prot_P51589 [extracellular] + pmet_HMR_0946 [cytosol] -> 8,9-EET [cytosol] + H2O [cytosol] + NADP+ [cytosol]
   Genes: CYP2J2

391. (No7) (HMR_0946No7)
   5.3163e-06 prot_P11511 [extracellular] + pmet_HMR_0946 [cytosol] -> 8,9-EET [cytosol] + H2O [cytosol] + NADP+ [cytosol]
   Genes: CYP19A1

392. (No8) (HMR_0946No8)
   2.1786e-05 prot_Q16678 [extracellular] + pmet_HMR_0946 [cytosol] -> 8,9-EET [cytosol] + H2O [cytosol] + NADP+ [cytosol]
   Genes: CYP1B1

393. (No9) (HMR_0946No9)
   1.177e-05 prot_P11712 [extracellular] + pmet_HMR_0946 [cytosol] -> 8,9-EET [cytosol] + H2O [cytosol] + NADP+ [cytosol]
   Genes: CYP2C9

394. (No10) (HMR_0946No10)
   2.1786e-05 prot_P10632 [extracellular] + pmet_HMR_0946 [cytosol] -> 8,9-EET [cytosol] + H2O [cytosol] + NADP+ [cytosol]
   Genes: CYP2C8

395. (No11) (HMR_0946No11)
   2.1786e-05 prot_P04798 [extracellular] + pmet_HMR_0946 [cytosol] -> 8,9-EET [cytosol] + H2O [cytosol] + NADP+ [cytosol]
   Genes: CYP1A1

396. (No12) (HMR_0946No12)
   2.1786e-05 prot_P05177 [extracellular] + pmet_HMR_0946 [cytosol] -> 8,9-EET [cytosol] + H2O [cytosol] + NADP+ [cytosol]
   Genes: CYP1A2

397. (No13) (HMR_0946No13)
   2.1786e-05 prot_P13584 [extracellular] + pmet_HMR_0946 [cytosol] -> 8,9-EET [cytosol] + H2O [cytosol] + NADP+ [cytosol]
   Genes: CYP4B1

398. (No14) (HMR_0946No14)
   2.1786e-05 prot_Q7Z449 [extracellular] + pmet_HMR_0946 [cytosol] -> 8,9-EET [cytosol] + H2O [cytosol] + NADP+ [cytosol]
   Genes: CYP2U1

399. (No15) (HMR_0946No15)
   2.1786e-05 prot_P08684 [extracellular] + pmet_HMR_0946 [cytosol] -> 8,9-EET [cytosol] + H2O [cytosol] + NADP+ [cytosol]
   Genes: CYP3A4

400. (No16) (HMR_0946No16)
   2.1786e-05 prot_P24462 [extracellular] + pmet_HMR_0946 [cytosol] -> 8,9-EET [cytosol] + H2O [cytosol] + NADP+ [cytosol]
   Genes: CYP3A7

401. (No17) (HMR_0946No17)
   1.177e-05 prot_P33261 [extracellular] + pmet_HMR_0946 [cytosol] -> 8,9-EET [cytosol] + H2O [cytosol] + NADP+ [cytosol]
   Genes: CYP2C19

402. (No18) (HMR_0946No18)
   2.1786e-05 prot_Q96SQ9 [extracellular] + pmet_HMR_0946 [cytosol] -> 8,9-EET [cytosol] + H2O [cytosol] + NADP+ [cytosol]
   Genes: CYP2S1

403. (No19) (HMR_0946No19)
   0.0006065 prot_Q9HBI6 [extracellular] + pmet_HMR_0946 [cytosol] -> 8,9-EET [cytosol] + H2O [cytosol] + NADP+ [cytosol]
   Genes: CYP4F11

404. (No20) (HMR_0946No20)
   2.1786e-05 prot_Q86W10 [extracellular] + pmet_HMR_0946 [cytosol] -> 8,9-EET [cytosol] + H2O [cytosol] + NADP+ [cytosol]
   Genes: CYP4Z1

405. (No21) (HMR_0946No21)
   2.1786e-05 prot_Q9HCS2 [extracellular] + pmet_HMR_0946 [cytosol] -> 8,9-EET [cytosol] + H2O [cytosol] + NADP+ [cytosol]
   Genes: CYP4F12

406. (No22) (HMR_0946No22)
   2.1786e-05 prot_Q8N118 [extracellular] + pmet_HMR_0946 [cytosol] -> 8,9-EET [cytosol] + H2O [cytosol] + NADP+ [cytosol]
   Genes: CYP4X1

407. (No23) (HMR_0946No23)
   2.1786e-05 prot_P98187 [extracellular] + pmet_HMR_0946 [cytosol] -> 8,9-EET [cytosol] + H2O [cytosol] + NADP+ [cytosol]
   Genes: CYP4F8

408. (No24) (HMR_0946No24)
   1.177e-05 prot_P20813 [extracellular] + pmet_HMR_0946 [cytosol] -> 8,9-EET [cytosol] + H2O [cytosol] + NADP+ [cytosol]
   Genes: CYP2B6

409. (No25) (HMR_0946No25)
   2.1786e-05 prot_P24903 [extracellular] + pmet_HMR_0946 [cytosol] -> 8,9-EET [cytosol] + H2O [cytosol] + NADP+ [cytosol]
   Genes: CYP2F1

410. (No26) (HMR_0946No26)
   2.1786e-05 prot_Q16696 [extracellular] + pmet_HMR_0946 [cytosol] -> 8,9-EET [cytosol] + H2O [cytosol] + NADP+ [cytosol]
   Genes: CYP2A13

411. (No27) (HMR_0946No27)
   2.1786e-05 prot_P20853 [extracellular] + pmet_HMR_0946 [cytosol] -> 8,9-EET [cytosol] + H2O [cytosol] + NADP+ [cytosol]
   Genes: CYP2A7

412. (No28) (HMR_0946No28)
   1.177e-05 prot_P11509 [extracellular] + pmet_HMR_0946 [cytosol] -> 8,9-EET [cytosol] + H2O [cytosol] + NADP+ [cytosol]
   Genes: CYP2A6

413. (arm) (arm_HMR_0947)
   arachidonate + FADH2 + O2 -> pmet_HMR_0947  (cytosol)
   Genes: CYP3A43 or CYP2D6 or CYP3A5 or CYP2C18 or CYP2E1 or CYP2J2 or CYP19A1 or CYP1B1 or CYP2C9 or CYP2C8 or CYP1A1 or CYP1A2 or CYP4B1 or CYP2U1 or CYP3A4 or CYP3A7 or CYP2C19 or CYP2S1 or CYP4F11 or CYP4Z1 or CYP4F12 or CYP4X1 or CYP4F8 or CYP2B6 or CYP2F1 or CYP2A13 or CYP2A7 or CYP2A6

414. (No1) (HMR_0947No1)
   2.2694e-06 prot_Q9HB55 [extracellular] + pmet_HMR_0947 [cytosol] -> 8,9-EET [cytosol] + FAD [cytosol] + H2O [cytosol]
   Genes: CYP3A43

415. (No2) (HMR_0947No2)
   2.2694e-06 prot_P10635 [extracellular] + pmet_HMR_0947 [cytosol] -> 8,9-EET [cytosol] + FAD [cytosol] + H2O [cytosol]
   Genes: CYP2D6

416. (No3) (HMR_0947No3)
   2.2694e-06 prot_P20815 [extracellular] + pmet_HMR_0947 [cytosol] -> 8,9-EET [cytosol] + FAD [cytosol] + H2O [cytosol]
   Genes: CYP3A5

417. (No4) (HMR_0947No4)
   2.2694e-06 prot_P33260 [extracellular] + pmet_HMR_0947 [cytosol] -> 8,9-EET [cytosol] + FAD [cytosol] + H2O [cytosol]
   Genes: CYP2C18